NAD salvage pathway V (PNC V cycle) in Brevibacterium linens
Subsystem of Brevibacterium_linens_Metacyc (JunGeng/Microbiota-D3), a genome-scale metabolic model of Brevibacterium linens. It holds 3 reactions and 3 genes.

- nicotinamide + H2O → ammonium + nicotinate in the system. nicotinamidase;nicotinamide amidase (EC 3.5.1.19), encoded by WP_039209541.1.
- ATP + beta-nicotinate D-ribonucleotide + H+ → nicotinate adenine dinucleotide + diphosphate in the system. nicotinate mononucleotide adenylyltransferase;nicotinate-mononucleotide adenylyltransferase;nicotinamide mononucleotide adenylyltransferase;nicotinate nucleotide adenylyltransferase (EC 2.7.7.18), encoded by nadD [WP_035319614.1].
- ATP + nicotinate adenine dinucleotide + L-glutamine + H2O → AMP + L-glutamate + NAD+ + diphosphate + H+ in the system. glutamine-dependent NAD(+) synthetase;glutamine-dependent NAD synthase;NAD synthetase (glutamine dependent);NAD+ synthetase, glutamine dependent (EC 6.3.5.1), encoded by WP_062861769.1.

Genes: WP_039209541.1, nadD, WP_062861769.1